iMM1415 (opencobra/m_model_collection): Glycine, serine and threonine metabolism
Organism: Mus musculus
23 reactions and 18 genes.
The model file names no subsystems; reactions are grouped by the subsystem or pathway that their identifiers have in BiGG, VMH, KEGG or MetaCyc, so a group may be only a fragment of its pathway.

- H2O + Methylglyoxal + NADP+ → Pyruvate + NADPH + 2 H+ in the cytosol. Aldose reductase (EC 1.2.1.19, 1.2.1.23, 1.2.1.49), encoded by Akr1b1.
- H2O + NAD+ + Betaine aldehyde → Glycine betaine + 2 H+ + NADH in the cytosol. Betaine-aldehyde dehydrogenase (EC 1.2.1.8), encoded by Aldh9a1.
- Glycine betaine + L-Homocysteine → L-Methionine + N,N-Dimethylglycine in the cytosol. Betaine-homocysteine S-methyltransferase (EC 2.1.1.5), encoded by Bhmt2 or Bhmt.
- Choline C5H14NO + FAD → Betaine aldehyde + FADH2 in the mitochondria. Choline dehydrogenase (FAD acceptor), mitochondrial (EC 1.1.99.1), encoded by Chdh.
- Betaine aldehyde + NAD+ + H2O → NADH + Glycine betaine + 2 H+ in the mitochondria. Betaine-aldehyde dehydrogenase, mitochondrial (EC 1.2.1.8), no gene assigned.
- N,N-Dimethylglycine + FAD + H2O → FADH2 + Sarcosine C3H7NO2 + Formaldehyde in the mitochondria. Dimethylglycine dehydrogenase, mitochondrial, encoded by Dmgdh.
- 5,6,7,8-Tetrahydrofolate + L-Serine ⇌ Glycine + H2O + 5,10-Methylenetetrahydrofolate in the mitochondria. Glycine hydroxymethyltransferase  reversible  mitochondrial (EC 2.1.2.1), encoded by Shmt2.
- Succinyl-CoA + Glycine + H+ → CoA + 5-Amino-4-oxopentanoate + CO2 in the mitochondria. 5 aminolevulinate synthase (EC 2.3.1.37), encoded by Alas2 or Gcat or Alas1 or Alas1.
- Glycine + H+ + Lipoamide C8H15NOS2 ⇌ S aminomethyldihydrolipoamide C9H21N2OS2 + CO2 in the mitochondria. Glycine cleavage complex  lipoamide   mitochondrial (EC 1.4.4.2), encoded by Amt and Dld and Gldc and Gcsh.
- 5,6,7,8-Tetrahydrofolate + S aminomethyldihydrolipoamide C9H21N2OS2 → Ammonium + Dihydrolipoamide C8H17NOS2 + 5,10-Methylenetetrahydrofolate in the mitochondria. Glycine cleavage system  lipoamide  irreversible  mitochondrial (EC 2.1.2.10), encoded by Amt and Dld and Gldc and Gcsh.
- Glycine + H+ + Lipoylprotein S2X ⇌ S Aminomethyldihydrolipoylprotein CH6NS2X + CO2 in the mitochondria. Glycine cleavage complex  lipoylprotein   mitochondrial (EC 1.4.4.2), encoded by Amt and Dld and Gldc and Gcsh.
- 5,6,7,8-Tetrahydrofolate + S Aminomethyldihydrolipoylprotein CH6NS2X → Ammonium + Dihydrolipolprotein H2S2X + 5,10-Methylenetetrahydrofolate in the mitochondria. Glycine cleavage complex  lipoylprotein  irreversible  mitochondrial (EC 2.1.2.10), encoded by Amt and Dld and Gldc and Gcsh.
- NAD+ + Dihydrolipolprotein H2S2X ⇌ NADH + H+ + Lipoylprotein S2X in the mitochondria. Glycine cleavage complex  lipoylprotein   mitochondrial (EC 1.8.1.4), encoded by Amt and Dld and Gldc and Gcsh.
- Glycine + Acetyl-CoA ⇌ CoA + L-2-Amino-3-oxobutanoate in the mitochondria. Glycine C-acetyltransferase (EC 2.3.1.29, 2.3.1.37), encoded by Gcat.
- L-2-Amino-3-oxobutanoate + H+ → Aminoacetone + CO2 in the mitochondria. L-2-amino-3-oxobutanoate decarboxylation, mitochondrial  (spontaneous) (EC 1.1.1.381), no gene assigned.
- NAD+ + L-Threonine ⇌ L-2-Amino-3-oxobutanoate + NADH + H+ in the mitochondria. L-threonine 3-dehydrogenase, mitochondrial (EC 1.1.1.103), no gene assigned.
- S-Adenosyl-L-methionine + Glycine → H+ + S-Adenosyl-L-homocysteine + Sarcosine C3H7NO2 in the cytosol. Glycine N-methyltransferase (EC 2.1.1.156, 2.1.1.162, 2.1.1.20), encoded by Gnmt.
- NAD+ + 2-Oxobutanoate + CoA → Propanoyl-CoA + CO2 + NADH in the cytosol. 2-Oxobutanoate dehydrogenase, cytosolic, no gene assigned.
- Sarcosine C3H7NO2 + O2 + H2O → Glycine + Formaldehyde + Hydrogen peroxide in the glyoxysome. Sarcosine oxidase, peroxisomal (EC 1.5.3.1), encoded by Pipox.
- O2 + H2O + Glycine → Ammonium + Hydrogen peroxide + Glyoxylate in the glyoxysome. Glycine oxidase, perixosomal (EC 1.4.3.19, 1.4.3.3), no gene assigned.
- L-Serine → H2O + 2-Aminoacrylate in the cytosol. L-Serine hydro-lyase (EC 4.3.1.17), encoded by Sds.
- H2O + 2-Aminoacrylate → Pyruvate + Ammonium in the cytosol. 2-Aminoacrylate hydrolysis (EC 4.3.1.17), no gene assigned.
- L-Serine + Pyruvate → Hydroxypyruvate + L-Alanine in the glyoxysome. Serine-pyruvate aminotransferase (irreversible), peroxisomal (EC 2.6.1.51), encoded by Agxt.